Fatty acid biosynthesis in Alistipes sp. cv1 (metagenomic species pangenome msp_0324)
Subsystem of Gut microbiome atlas model msp_0324, a genome-scale metabolic model of Alistipes sp. cv1 (metagenomic species pangenome msp_0324). It holds 48 reactions.
The model file names no subsystems; reactions are grouped by the subsystem or pathway that their identifiers have in BiGG, VMH, KEGG or MetaCyc, so a group may be only a fragment of its pathway.

reaction | equation | compartment | EC | gene rule | PMID
Acetyl-CoA:carbon-dioxide ligase (ADP-forming) | ATP + Acetyl-CoA + H2CO3 <-> ADP + Phosphate + H+ + Malonyl-CoA | cytosol | 6.4.1.2 | - | -
malonyl-ACP:[acyl-carrier-protein] transferase | Malonyl-CoA + ACP <-> CoA + Malonyl-acyl-carrierprotein- | cytosol | 2.3.1.0, 2.3.1.39, 2.3.1.85, 2.3.1.86 | - | -
Octanoyl-[acyl-carrier protein]:malonyl-[acyl-carrier-protein] | H+ + Octanoyl-ACP + Malonyl-acyl-carrierprotein- -> CO2 + 3-oxodecanoyl-acp + ACP | cytosol | 2.3.1.41, 2.3.1.85, 2.3.1.86, 2.3.1.179, 2.3.1.180 | - | -
(3R)-3-Hydroxydecanoyl-[acyl-carrier-protein]:NADP+ oxidoreductase | NADPH + H+ + 3-oxodecanoyl-acp -> NADP + (R)-3-Hydroxydecanoyl-[acyl-carrier protein] | cytosol | 1.1.1.100, 2.3.1.85, 2.3.1.86 | - | -
(3R)-3-Hydroxybutanoyl-[acyl-carrier-protein] hydro-lyase | (R)-3-Hydroxydecanoyl-[acyl-carrier protein] <-> H2O + (2E)-Decenoyl-[acp] | cytosol | 2.3.1.85, 2.3.1.86, 4.2.1.58, 4.2.1.60, 4.2.1.61 | - | -
Decanoyl-[acyl-carrier protein]:malonyl-CoA | NADH + H+ + (2E)-Decenoyl-[acp] -> NAD + Decanoyl-ACP | cytosol | 1.3.1.9, 2.3.1.86 | - | -
Decanoyl-[acyl-carrier protein]:malonyl-[acyl-carrier-protein] | H+ + Decanoyl-ACP + Malonyl-acyl-carrierprotein- -> CO2 + 3-oxododecanoyl-acp + ACP | cytosol | 2.3.1.41, 2.3.1.85, 2.3.1.86, 2.3.1.179, 2.3.1.180 | - | -
(3R)-3-Hydroxydodecanoyl-[acyl-carrier-protein]:NADP+ oxidoreductase | NADPH + H+ + 3-oxododecanoyl-acp -> NADP + D-3-Hydroxydodecanoyl-[acp] | cytosol | 1.1.1.100, 2.3.1.85, 2.3.1.86 | - | -
(3R)-3-Hydroxybutanoyl-[acyl-carrier-protein] hydro-lyase | D-3-Hydroxydodecanoyl-[acp] <-> H2O + (2E)-Dodecenoyl-[acp] | cytosol | 2.3.1.85, 2.3.1.86, 4.2.1.58, 4.2.1.60, 4.2.1.61 | - | -
Dodecanoyl-[acyl-carrier protein]:malonyl-CoA | NADH + H+ + (2E)-Dodecenoyl-[acp] -> NAD + Dodecanoyl-ACP | cytosol | 1.3.1.9, 2.3.1.86 | - | -
dodecanoyl-[acyl-carrier-protein]:malonyl-[acyl-carrier-protein] | H+ + Dodecanoyl-ACP + Malonyl-acyl-carrierprotein- -> CO2 + 3-oxotetradecanoyl-acp + ACP | cytosol | 2.3.1.41, 2.3.1.85, 2.3.1.86, 2.3.1.179, 2.3.1.180 | - | -
(3R)-3-Hydroxytetradecanoyl-[acyl-carrier-protein]:NADP+ | NADPH + H+ + 3-oxotetradecanoyl-acp -> NADP + HMA | cytosol | 1.1.1.100, 2.3.1.85, 2.3.1.86 | - | -
(3R)-3-Hydroxypalmitoyl-[acyl-carrier-protein] hydro-lyase | HMA <-> H2O + (2E)-Tetradecenoyl-[acp] | cytosol | 2.3.1.85, 2.3.1.86, 4.2.1.61 | - | -
Tetradecanoyl-[acyl-carrier protein]:malonyl-CoA | NADH + H+ + (2E)-Tetradecenoyl-[acp] -> NAD + Myristoyl-ACP | cytosol | 1.3.1.9, 2.3.1.86 | - | -
Tetradecanoyl-[acyl-carrier protein]:malonyl-[acyl-carrier-protein] | H+ + Myristoyl-ACP + Malonyl-acyl-carrierprotein- -> CO2 + 3-oxohexadecanoyl-acp + ACP | cytosol | 2.3.1.41, 2.3.1.85, 2.3.1.86, 2.3.1.179, 2.3.1.180 | - | -
(3R)-3-Hydroxypalmitoyl-[acyl-carrier-protein]:NADP+ oxidoreductase | NADPH + H+ + 3-oxohexadecanoyl-acp -> NADP + R-3-hydroxypalmitoyl-acyl-carrierprotein- | cytosol | 1.1.1.100, 2.3.1.85, 2.3.1.86 | - | -
(3R)-3-Hydroxypalmitoyl-[acyl-carrier-protein] hydro-lyase | R-3-hydroxypalmitoyl-acyl-carrierprotein- <-> H2O + (2E)-Hexadecenoyl-[acp] | cytosol | 2.3.1.85, 2.3.1.86, 4.2.1.61 | - | -
Hexadecanoyl-[acyl-carrier protein]:malonyl-CoA | NADH + H+ + (2E)-Hexadecenoyl-[acp] -> NAD + hexadecanoyl-acp | cytosol | 1.3.1.9, 2.3.1.86 | - | -
Oleoyl-[acyl-carrier-protein] hydrolase | H2O + hexadecanoyl-acp -> H+ + Palmitate + ACP | cytosol | 2.3.1.85, 3.1.2.14 | - | -
Palmitate:CoA ligase (AMP-forming) | ATP + CoA + H+ + Palmitate -> PPi + AMP + Palmitoyl-CoA | cytosol | 6.2.1.3 | - | -
Hexadecanoyl-[acyl-carrier protein:malonyl-CoA | NADPH + H+ + (2E)-Hexadecenoyl-[acp] -> NADP + hexadecanoyl-acp | cytosol | 1.3.1.10, 2.3.1.85 | - | -
fatty-acyl-ACP hydrolase | H2O + Myristoyl-ACP -> H+ + Myristic acid + ACP | cytosol | 3.1.2.14 | - | -
Tetradecanoyl-[acyl-carrier protein]:malonyl-CoA | NADPH + H+ + (2E)-Tetradecenoyl-[acp] -> NADP + Myristoyl-ACP | cytosol | 1.3.1.10, 2.3.1.85 | - | -
Dodecanoyl-[acyl-carrier-protein] hydrolase | H2O + Dodecanoyl-ACP -> H+ + ddca + ACP | cytosol | 3.1.2.21, 3.1.2.14 | - | -
Dodecanoyl-[acyl-carrier protein]: malonyl-CoA | NADPH + H+ + (2E)-Dodecenoyl-[acp] -> NADP + Dodecanoyl-ACP | cytosol | 1.3.1.10, 2.3.1.85 | - | -
fatty-acyl-ACP hydrolase | H2O + Decanoyl-ACP -> H+ + Decanoate + ACP | cytosol | 3.1.2.14, 3.1.2.- | - | -
Decanoyl-[acyl-carrier protein]:malonyl-CoA | NADPH + H+ + (2E)-Decenoyl-[acp] -> NADP + Decanoyl-ACP | cytosol | 1.3.1.10, 2.3.1.85 | - | -
butyryl-[acyl-carrier protein]:malonyl-[acyl-carrier-protein] | H+ + Butyryl-ACP + Malonyl-acyl-carrierprotein- -> CO2 + 3-Oxohexanoyl-[acp] + ACP | cytosol | 2.3.1.41, 2.3.1.85, 2.3.1.86, 2.3.1.179, 2.3.1.180 | - | -
(3R)-3-Hydroxyhexanoyl-[acyl-carrier-protein]:NADP+ oxidoreductase | NADPH + H+ + 3-Oxohexanoyl-[acp] -> NADP + D-3-Hydroxyhexanoyl-[acp] | cytosol | 1.1.1.100, 2.3.1.85, 2.3.1.86 | - | -
(3R)-3-Hydroxybutanoyl-[acyl-carrier-protein] hydro-lyase | D-3-Hydroxyhexanoyl-[acp] <-> H2O + (2E)-Hexenoyl-[acp] | cytosol | 2.3.1.85, 2.3.1.86, 4.2.1.58 | - | -
Hexanoyl-[acyl-carrier protein]:malonyl-CoA | NADH + H+ + (2E)-Hexenoyl-[acp] -> NAD + Hexanoyl-ACP | cytosol | 1.3.1.9, 2.3.1.86 | - | -
hexanoyl-[acyl-carrier protein]:malonyl-[acyl-carrier-protein] | H+ + Hexanoyl-ACP + Malonyl-acyl-carrierprotein- -> CO2 + 3-oxooctanoyl-acp + ACP | cytosol | 2.3.1.41, 2.3.1.85, 2.3.1.86, 2.3.1.179, 2.3.1.180 | - | -
(3R)-3-Hydroxyoctanoyl-[acyl-carrier-protein]:NADP+ oxidoreductase | NADPH + H+ + 3-oxooctanoyl-acp -> NADP + (R)-3-Hydroxyoctanoyl-[acyl-carrier protein] | cytosol | 1.1.1.100, 2.3.1.85, 2.3.1.86 | - | -
(3R)-3-Hydroxybutanoyl-[acyl-carrier-protein] hydro-lyase | (R)-3-Hydroxyoctanoyl-[acyl-carrier protein] <-> H2O + (2E)-Octenoyl-[acp] | cytosol | 2.3.1.85, 2.3.1.86, 4.2.1.58, 4.2.1.59, 4.2.1.61 | - | -
Octanoyl-[acyl-carrier protein]:malonyl-CoA | NADH + H+ + (2E)-Octenoyl-[acp] -> NAD + Octanoyl-ACP | cytosol | 1.3.1.9, 2.3.1.86 | - | -
fatty-acyl-ACP hydrolase | H2O + Octanoyl-ACP -> H+ + octanoate + ACP | cytosol | 3.1.2.14, 3.1.2.- | - | -
Octanoyl-[acyl-carrier protein]:malonyl-CoA | NADPH + H+ + (2E)-Octenoyl-[acp] -> NADP + Octanoyl-ACP | cytosol | 1.3.1.10, 2.3.1.85 | - | -
Hexanoyl-[acyl-carrier protein]:oxoacyl- and enoyl-reducing and | NADPH + H+ + (2E)-Hexenoyl-[acp] -> NADP + Hexanoyl-ACP | cytosol | 1.3.1.10, 2.3.1.85 | - | -
Acyl-[acyl-carrier-protein]:malonyl-[acyl-carrier-protein] | H+ + Malonyl-acyl-carrierprotein- + Acetyl-ACP -> CO2 + Acetoacetyl-ACP + ACP | cytosol | 2.3.1.41, 2.3.1.85, 2.3.1.86, 2.3.1.179, 2.3.1.180 | - | -
(3R)-3-Hydroxybutanoyl-[acyl-carrier protein]:NADP+ oxidoreductase | NADP + (R)-3-Hydroxybutanoyl-[acyl-carrier protein] <-> NADPH + H+ + Acetoacetyl-ACP | cytosol | 1.1.1.100, 2.3.1.85, 2.3.1.86 | - | -
(3R)-3-Hydroxybutanoyl-[acyl-carrier-protein] hydro-lyase | (R)-3-Hydroxybutanoyl-[acyl-carrier protein] <-> H2O + But-2-enoyl-[acyl-carrier protein] | cytosol | 4.2.1.58 | - | -
Butyryl-[acyl-carrier protein]:malonyl-CoA | NADH + H+ + But-2-enoyl-[acyl-carrier protein] -> NAD + Butyryl-ACP | cytosol | 1.3.1.9, 2.3.1.86 | - | -
Butyryl-[acyl-carrier protein]:malonyl-CoA | NADPH + H+ + But-2-enoyl-[acyl-carrier protein] -> NADP + Butyryl-ACP | cytosol | 1.3.1.10 | - | -
Oleoyl-[acyl-carrier-protein] hydrolase | H2O + Octadecenoyl-ACP -> H+ + Oleate + ACP | cytosol | 3.1.2.14 | - | -
3oxoacyl-acp reductase (c18:0) | NADPH + H+ + 3-Oxostearoyl-[acp] -> NADP + 3-Hydroxystearoyl-[acp] | cytosol | 1.1.1.100 | - | -
3hydroxyacyl-acp dehydratase (c18:0) | H2O + (2E)-Octadecenoyl-[acp] -> 3-Hydroxystearoyl-[acp] | cytosol | 4.2.1.- | - | -
rxn07579 | NADH + H+ + (2E)-Octadecenoyl-[acp] -> NAD + Stearoyl-[acyl-carrier protein] | cytosol | 1.3.1.- | - | -
fatty-acyl-ACP hydrolase | H2O + Octadecanoyl-ACP -> H+ + ocdca + ACP | cytosol | 3.1.2.14 | - | -